AGORA2 Streptococcus mutans NFSM1: Methionine and cysteine metabolism
Organism: Streptococcus mutans NFSM1
25 reactions and 26 genes.

- Acetyl-CoA + L-homoserine <=> O-Acetyl-L-homoserine + CoA in the cytosol. homoserine O-trans-acetylase (EC 2.3.1.31), encoded by SMU68_RS04045.
- O-Acetyl-L-homoserine + Hydrogen sulfide => Acetate + H+ + L-homocysteine in the cytosol. O-acetylhomoserine (thiol)-lyase (EC 2.5.1.49), encoded by WP_002285143.1 or SMU68_RS07315.
- O-Acetyl-L-homoserine + Reduced thioredoxin + thiosulfate(2-) <=> Acetate + H+ + L-homocysteine + Sulfite + Oxidized thioredoxin in the cytosol. O-Acetyl-L-homoserine acetate-lyase (EC 2.5.1.49), encoded by WP_002285143.1 or SMU68_RS07315.
- O-Acetyl-L-serine + Reduced thioredoxin + thiosulfate(2-) <=> Acetate + L-cysteine + H+ + Sulfite + Oxidized thioredoxin in the cytosol. cysteine synthase (Thiosulfate) (EC 2.5.1.47), encoded by SMU68_RS05270.
- L-cysteine + H2O => Hydrogen sulfide + Ammonium + Pyruvate in the cytosol. Cysteine Desulfhydrase (EC 4.4.1.1), encoded by WP_032527244.1 or SMU68_RS04395.
- O-Acetyl-L-serine + Hydrogen sulfide => Acetate + L-cysteine + H+ in the cytosol. cysteine synthase (EC 2.5.1.47), encoded by SMU68_RS05270.
- O-Acetyl-L-homoserine + L-cysteine => Acetate + L-cystathionine + H+ in the cytosol. O-Acetyl-L-homoserine succinate-lyase (adding cysteine) (EC 2.5.1.48), encoded by WP_002285024.1 or SMU68_RS09100.
- L-cystathionine + H2O => L-homocysteine + Ammonium + Pyruvate in the cytosol. cystathionine b-lyase (EC 4.4.1.8), encoded by SMU68_RS04395 or WP_032527244.1.
- S-Adenosyl-L-homocysteine + H2O <=> Adenosine + L-homocysteine in the cytosol. Adenosylhomocysteinase (EC 3.3.1.1), encoded by WP_002265790.1 or I6L88_RS00675.
- S-Adenosyl-L-methionine + L-homocysteine => S-Adenosyl-L-homocysteine + H+ + L-methionine in the cytosol. homocysteine S-methyltransferase (EC 2.1.1.10), encoded by SMU68_RS05660 or WP_002262819.1.
- 5 Methyltetrahydropteroyltri L glutamate + S-Adenosyl-L-homocysteine + H+ <=> S-Adenosyl-L-methionine + Tetrahydropteroyltri L glutamate in the cytosol. Methyltransferase (EC 2.1.1.-), encoded by WP_002262021.1 or SMU68_RS08080 or SMU68_RS04345.
- 3 S-Adenosyl-L-methionine <=> 3 5-Methylthioadenosine + 4 H+ + Nicotianamine in the cytosol. S-adenosyl-L-methionine:S-adenosyl-L-methionine 3-amino-3-carboxypropyltransferase, encoded by SMU68_RS05270.
- S-Adenosyl-L-homocysteine + H2O <=> Adenine + S-Ribosyl-L-homocysteine in the cytosol. S-adenosylhomocysteine nucleosidase reversible (EC 3.2.2.9), encoded by SMU68_RS00415 and SMU68_RS00415.
- S-Ribosyl-L-homocysteine => 4,5-dihydroxy-2,3-pentanedione + L-homocysteine in the cytosol. S-ribosylhomocysteine cleavage enzyme (EC 4.4.1.21), encoded by SMU68_RS05365.
- L-homocysteine + S-Methyl-L-methionine => H+ + 2 L-methionine in the cytosol. Homocysteine Methyltransferase (EC 2.1.1.10), encoded by WP_002262819.1 or SMU68_RS05660.
- ATP + H2O + L-methionine => S-Adenosyl-L-methionine + phosphate + Diphosphate in the cytosol. Methionine Adenosyltransferase (EC 2.5.1.6), encoded by SMU68_RS01720.
- L-Methionine Sulfoxide + Reduced thioredoxin <=> H2O + L-methionine + Oxidized thioredoxin in the cytosol. L-methionine-S-oxide reductase, reversible (EC 1.8.4.13, 1.8.4.14), encoded by SMU68_RS06970.
- 5 Methyltetrahydropteroyltri L glutamate + L-homocysteine => L-methionine + Tetrahydropteroyltri L glutamate in the cytosol. 5 methyltetrahydropteroyltriglutamate homocysteine S methyltransferase (EC 2.1.1.14), encoded by SMU68_RS04345 or SMU68_RS08080 or WP_002262021.1.
- 3-Sulfolactate <=> H+ + Pyruvate + Sulfite in the cytosol. 3-sulfolactate bisulfite-lyase, encoded by WP_002275313.1 or SMU68_RS07050.
- L-cysteine + O-Succinyl-L-homoserine <=> L-cystathionine + H+ + Succinate in the cytosol. O-succinylhomoserine lyase reversible (EC 4.2.99.9), encoded by WP_002285024.1 or SMU68_RS09100.
- Hydrogen sulfide + O-Succinyl-L-homoserine => H+ + L-homocysteine + Succinate in the cytosol. O-succinylhomoserine lyase (H2S), irreversible (EC 4.2.99.9), encoded by SMU68_RS07315.
- L-homoserine + Succinyl-CoA => CoA + O-Succinyl-L-homoserine in the cytosol. homoserine O-succinyltransferase (EC 2.3.1.46), encoded by WP_002266212.1 or SMU68_RS04440.
- H2O + O-Succinyl-L-homoserine => 2-Oxobutanoate + H+ + Ammonium + Succinate in the cytosol. O-succinylhomoserine lyase (elimination), encoded by SMU68_RS09100 or WP_002285024.1.
- 3-Mercaptolactate + NAD+ <=> H+ + 3-mercaptopyruvate + NADH in the cytosol. 3-Mercaptolactate:NAD+ Oxidoreductase (EC 1.1.1.27), encoded by I6L88_RS03870 or SMU68_RS07560.
- Acetyl-CoA + L-serine => O-Acetyl-L-serine + CoA in the cytosol. Serine acetyltransferase (EC 2.3.1.30), encoded by SMU68_RS00695.

Genes: WP_002262021.1, SMU68_RS08080, SMU68_RS04345, WP_002265790.1, I6L88_RS00675, SMU68_RS00415, WP_002285143.1, SMU68_RS07315, SMU68_RS05270, WP_032527244.1, SMU68_RS04395, SMU68_RS05660, WP_002262819.1, SMU68_RS04045, WP_002266212.1, SMU68_RS04440, I6L88_RS03870, SMU68_RS07560, SMU68_RS01720, WP_002285024.1, SMU68_RS09100, SMU68_RS06970, SMU68_RS05365, SMU68_RS00695, WP_002275313.1, SMU68_RS07050